One subsystem of Vibrionaceae_NWS_MAG_00017_testmultiplegenomes (TheMEMOLab/SalmonMicrobialGenomeAtlas_SMGA), a genome-scale metabolic model of an organism or community that the file does not name: 4 reactions and 6 genes.

- D-ribulose 5-phosphate(2-) <=> D-Arabinose 5-phosphate in the cytosol. arabinose-5-phosphate isomerase (EC 5.3.1.13), encoded by Vibrionaceae_NWS_MAG_00017__testmultiplegenomes.RAST.CDS.1306 or Vibrionaceae_NWS_MAG_00017__testmultiplegenomes.RAST.CDS.1094.
- 2-Dehydro-3-deoxy-D-gluconate + ATP => 2-Dehydro-3-deoxy-D-gluconate 6-phosphate + ADP + proton in the cytosol. 2-dehydro-3-deoxygluconokinase (EC 2.7.1.178, 2.7.1.45), encoded by Vibrionaceae_NWS_MAG_00017__testmultiplegenomes.RAST.CDS.347.
- ATP + D-ribulose 5-phosphate(2-) <=> ADP + proton + D-Ribulose 1,5-bisphosphate in the cytosol. ATP:D-ribulose-5-phosphate 1-phosphotransferase, encoded by Vibrionaceae_NWS_MAG_00017__testmultiplegenomes.RAST.CDS.1508.
- Water + 2 Nicotinamide adenine dinucleotide + UDPglucose <=> 3 proton + 2 Nicotinamide adenine dinucleotide - reduced + UDP-D-glucuronate in the cytosol. UDPglucoseNAD+ oxidoreductase, encoded by Vibrionaceae_NWS_MAG_00017__testmultiplegenomes.RAST.CDS.977 or Vibrionaceae_NWS_MAG_00017__testmultiplegenomes.RAST.CDS.322.

Subsystem: Pentose and glucuronate interconversions